Microcystis_aeruginosa_TAIHU98_net_KBase_model (jackmeersman/ComputationalBiologyResearch), a genome-scale metabolic model of Microcystis aeruginosa TAIHU98: subsystems with one or two reactions
The model file names no subsystems; reactions are grouped by the subsystem or pathway that their identifiers have in BiGG, VMH, KEGG or MetaCyc, so a group may be only a fragment of its pathway.

1. UDP apiose apigenin 7 O beta D glucoside 2 O beta D apiofuranosyltransferase, EC 2.4.2.25
   UDP-apiose + Cosmetin ⇌ UDP + Apiin  (cytosol_0)
   Genes: kb|g.24499.CDS.4471
Subsystem: Flavone and flavonol biosynthesis

1. trans-2-Methyl-5-isopropylhexa-2,5-dienal dehydrogenase, EC 1.2.1.-
   H2O + NAD + trans-2-Methyl-5-isopropylhexa-2,5-dienal ⇌ NADH + 2 H+ + trans-2-Methyl-5-isopropylhexa-2,5-dienoic acid  (cytosol_0)
   Genes: kb|g.24499.CDS.2684
2. cis-2-Methyl-5-isopropylhexa-2,5-dienal dehydrogenase, EC 1.2.1.-
   H2O + NAD + cis-2-Methyl-5-isopropylhexa-2,5-dienal ⇌ NADH + 2 H+ + cis-2-Methyl-5-isopropylhexa-2,5-dienoic acid  (cytosol_0)
   Genes: kb|g.24499.CDS.2684
Subsystem: Limonene and pinene degradation

1. 1,4-dihydroxy-2-naphthoate octaprenyltransferase, EC 2.5.1.74
   1-4-Dihydroxy-2-naphthoate + Farnesylfarnesylgeraniol → CO2 + PPi + 2-Demethylmenaquinol 8  (cytosol_0)
   Genes: kb|g.24499.CDS.3922
2. GTP 7,8-8,9-dihydrolase, EC 3.5.4.16
   H2O + GTP → Formate + H+ + 7,8-Dihydroneopterin 3'-triphosphate  (cytosol_0)
   Genes: kb|g.24499.CDS.3287 or kb|g.24499.CDS.1721
Subsystem: superpathway of chorismate metabolism

1. Guanosine aminohydrolase, EC 3.5.4.15
   H2O + H+ + Guanosine ⇌ NH3 + Xanthosine  (cytosol_0)
   Genes: kb|g.24499.CDS.5036
Subsystem: superpathway of purines degradation in plants

1. diphosphate phosphohydrolase, EC 3.6.1.1
   H2O + PPi → 2 Phosphate + H+  (cytosol_0)
   Genes: kb|g.24499.CDS.1577
Subsystem: (aminomethyl)phosphonate degradation

1. 3-oxoadipate:NAD(P)+ oxidoreductase, EC 1.3.1.32
   2 NADH + H+ + 2,5-Dichloro-4-oxohex-2-enedioate ⇌ 2 NAD + Cl- + 2-Chloro-3-oxoadipate  (cytosol_0)
   Genes: kb|g.24499.CDS.5266
2. rxn06904, EC 1.3.1.32
   NADH + 2-Chloromaleylacetate ⇌ NAD + Cl- + Maleylacetate  (cytosol_0)
   Genes: kb|g.24499.CDS.5266
Subsystem: Chlorocyclohexane and chlorobenzene degradation

1. CTP:ethanolamine-phosphate cytidylyltransferase, EC 2.7.7.14
   CTP + Ciliatine ⇌ PPi + H+ + CMPciliatine  (cytosol_0)
   Genes: kb|g.24499.CDS.5085
Subsystem: Phosphonate and phosphinate metabolism

1. Fe2 NAD oxidoreductase, EC 1.16.1.7
   NAD + H+ + 2 Fe2+ ⇌ NADH + 2 fe3  (cytosol_0)
   Genes: kb|g.24499.CDS.4761
Subsystem: iron reduction and absorption

1. galactarate hydro lyase 5 dehydro 4 deoxy D glucarate forming, EC 4.2.1.42
   D-Mucic acid → H2O + 5-Dehydro-4-deoxy-D-glucarate  (cytosol_0)
   Genes: kb|g.24499.CDS.4794 or kb|g.24499.CDS.2136 or kb|g.24499.CDS.2617 or kb|g.24499.CDS.4519 or kb|g.24499.CDS.4630 or kb|g.24499.CDS.2595 or kb|g.24499.CDS.3334
2. 2-Dehydro-3-deoxy-L-arabinonate hydro-lyase, EC 4.2.1.141, 4.2.1.43
   2-Dehydro-3-deoxy-L-pentonate → H2O + 2,5-Dioxopentanoate  (cytosol_0)
   Genes: kb|g.24499.CDS.2425
Subsystem: Ascorbate and aldarate metabolism

1. 3S citryl CoA oxaloacetate lyase acetyl CoA forming, EC 4.1.3.34
   (3S)-Citryl-CoA ⇌ Acetyl-CoA + Oxaloacetate + H+  (cytosol_0)
   Genes: kb|g.24499.CDS.1865
2. Succinate:(acceptor) oxidoreductase, EC 1.3.99.1
   Fumarate + FADH2 → FAD + Succinate + H+  (cytosol_0)
   Genes: (kb|g.24499.CDS.1498) and (kb|g.24499.CDS.1491)
Subsystem: Carbon fixation pathways in prokaryotes

1. Acetyl-CoA:acetyl-CoA C-acetyltransferase, EC 2.3.1.9
   2 Acetyl-CoA ⇌ CoA + Acetoacetyl-CoA  (cytosol_0)
   Genes: ((kb|g.24499.CDS.3030)) or ((kb|g.24499.CDS.3030))
2. primary_alcohol:NAD+ oxidoreductase, EC 1.1.1.1, 1.1.1.71
   NAD + 1-Alcohol ⇌ NADH + H+ + RCHO  (cytosol_0)
   Genes: kb|g.24499.CDS.4230 or kb|g.24499.CDS.4231
Subsystem: Fatty Acid Degradation

1. (5-Glutamyl)-peptide:amino-acid 5-glutamyltransferase, EC 2.3.2.2
   L-Glutamate + L-3-Cyanoalanine ⇌ H2O + gamma-Glutamyl-beta-cyanoalanine  (cytosol_0)
   Genes: kb|g.24499.CDS.2393 or kb|g.24499.CDS.311 or kb|g.24499.CDS.195
2. (Z)-phenylacetaldehyde-oxime hydro-lyase, EC 4.99.1.7
   (Z)-Phenylacetaldehyde oxime ⇌ H2O + Benzyl cyanide  (cytosol_0)
   Genes: kb|g.24499.CDS.3248
Subsystem: Cyanoamino acid metabolism

1. 3-oxoadipate:NADP+ oxidoreductase, EC 1.3.1.32
   NADP + 3-Oxoadipate ⇌ NADPH + H+ + Maleylacetate  (cytosol_0)
   Genes: kb|g.24499.CDS.5266
2. 3-oxoadipate:NAD+ oxidoreductase, EC 1.3.1.32
   NAD + 3-Oxoadipate ⇌ NADH + H+ + Maleylacetate  (cytosol_0)
   Genes: kb|g.24499.CDS.5266
Subsystem: Benzoate degradation

1. ATP 3 dephospho CoA 5 triphosphoribosyltransferase, EC 2.4.2.52, 2.7.8.25
   ATP + Dephospho-CoA ⇌ Adenine + 2'-(5''-triphosphoribosyl)-3'-dephospho-CoA  (cytosol_0)
   Genes: kb|g.24499.CDS.4205
Subsystem: citrate lyase activation

1. FMNH2:NAD+ oxidoreductase, EC 1.5.1.-, 1.5.1.29, 1.5.1.39
   NADH + FMN + 2 H+ → NAD + FMNH2  (cytosol_0)
   Genes: kb|g.24499.CDS.2036
Subsystem: Butirosin and neomycin biosynthesis

1. 2,5-Dihydro-5-oxofuran-2-acetate lyase (decyclizing), EC 5.5.1.1
   Muconolactone ⇌ H+ + cis,cis-Muconate  (cytosol_0)
   Genes: kb|g.24499.CDS.2419
Subsystem: catechol degradation to beta-ketoadipate

1. acyl CoA sn glycerol 3 phosphate 1 O acyltransferase, EC 2.3.1.15
   Glycerol-3-phosphate + strcoa → CoA + 1-octadecanoyl-sn-glycerol 3-phosphate  (cytosol_0)
   Genes: (kb|g.24499.CDS.2371) and (kb|g.24499.CDS.246)
Subsystem: superpathway of phospholipid biosynthesis I (bacteria)

1. rxn03762, EC 2.5.1.66
   L-Arginine + Glyceraldehyde3-phosphate ⇌ Phosphate + H+ + L-N2-(2-Carboxyethyl)arginine  (cytosol_0)
   Genes: kb|g.24499.CDS.3454
Subsystem: Clavulanic acid biosynthesis

1. rxn07261, EC 2.7.8.1
   CMP + 2 H+ + Plasmenylethanolamine ⇌ CDPethanolamine + 1-Alkenyl-2-acylglycerol  (cytosol_0)
   Genes: kb|g.24499.CDS.3767
2. CDPethanolamine 1 alkyl 2 acylglycerol ethanolaminephosphotransferase, EC 2.7.8.1
   CDPethanolamine + 1-Alkyl-2-acylglycerol ⇌ CMP + 2 H+ + 1-Alkyl-2-acylglycerophosphoethanolamine  (cytosol_0)
   Genes: kb|g.24499.CDS.3767
Subsystem: Ether lipid metabolism

1. ATP:lipoate adenylyltransferase, EC 2.7.7.63
   ATP + Lipoate ⇌ PPi + Lipoyl-AMP  (cytosol_0)
   Genes: kb|g.24499.CDS.4111
Subsystem: Lipoic acid metabolism

1. UDP galactose:undecaprenyl-phosphate galactose phosphotransferase, EC 2.7.8.6
   UDP-galactose + Undecaprenylphosphate ⇌ UMP + alpha-D-Galactosyl-diphosphoundecaprenol  (cytosol_0)
   Genes: kb|g.24499.CDS.2452 or kb|g.24499.CDS.4916 or kb|g.24499.CDS.503
Subsystem: succinoglycan biosynthesis

1. S Adenosyl L methionine 16 methoxy 2 3 dihydro 3 hydroxytabersonine N methyltransferase, EC 2.1.1.99
   S-Adenosyl-L-methionine + 16-Methoxy-2,3-dihydro-3-hydroxytabersonine ⇌ S-Adenosyl-homocysteine + H+ + Deacetoxyvindoline  (cytosol_0)
   Genes: kb|g.24499.CDS.85
Subsystem: Indole alkaloid biosynthesis

1. Superoxide:superoxide oxidoreductase, EC 1.15.1.1
   2 H+ + 2 O2- → O2 + H2O2  (cytosol_0)
   Genes: ((kb|g.24499.CDS.382)) or ((kb|g.24499.CDS.3020))
Subsystem: superoxide radicals degradation

1. rxn03921, EC 1.2.1.-
   H2O + NAD + 1-Hydroxy-2-naphthaldehyde ⇌ NADH + 2 H+ + 1-Hydroxy-2-naphthoate  (cytosol_0)
   Genes: kb|g.24499.CDS.2684
2. 2 formylbenzoate NAD oxidoreductase, EC 1.2.1.78
   H2O + NAD + o-Formylbenzoic acid ⇌ NADH + 2 H+ + Phthalate  (cytosol_0)
   Genes: kb|g.24499.CDS.2684
Subsystem: Polycyclic aromatic hydrocarbon degradation

1. Farnesyl diphosphate Isopentenyl diphosphate farnesyl cistransferase, EC 2.5.1.-
   Isopentenyldiphosphate + Farnesyldiphosphate → PPi + H+ + trans,trans,cis-Geranylgeranyl diphosphate  (cytosol_0)
   Genes: kb|g.24499.CDS.3582 or kb|g.24499.CDS.4624
Subsystem: rubber biosynthesis

1. heptosyltransferase I (LPS core synthesis), EC 2.4.-.-
   3 H+ + ADP-L-glycero-D-manno-heptose + kdo2-lipid a → ADP + heptosyl-kdo2-lipidA  (cytosol_0)
   Genes: unknown gene
2. heptosyltransferase II (LPS core synthesis), EC 2.-.-.-
   ADP-L-glycero-D-manno-heptose + heptosyl-kdo2-lipidA ⇌ ADP + heptosyl-heptosyl-kdo2-lipidA  (cytosol_0)
   Genes: kb|g.24499.CDS.2820
Subsystem: Lipid A-core biosynthesis (E. coli K-12)

1. nitrile glutathione R transferase, EC 1.14.13.50, 2.5.1.18, 2.7.1.59
   GSH + R-CN ⇌ H+ + HCN + R-S-Glutathione  (cytosol_0)
   Genes: kb|g.24499.CDS.4063
2. 2-maleylacetate:NAD+ oxidoreductase, EC 1.3.1.32
   NADH + 2-Bromomaleylacetate ⇌ NAD + HBr + Maleylacetate  (cytosol_0)
   Genes: kb|g.24499.CDS.5266
Subsystem: Fluorobenzoate degradation

1. rxn11742, EC 1.1.1.153
   2 NADP + Tetrahydrobiopterin ⇌ 2 NADPH + 2 H+ + 6-Pyruvoyltetrahydropterin  (cytosol_0)
   Genes: kb|g.24499.CDS.3340
Subsystem: erythro-tetrahydrobiopterin biosynthesis I

1. S-(hydroxymethyl)glutathione:NADP+ oxidoreductase, EC 1.1.1.284
   NADP + S-(Hydroxymethyl)glutathione ⇌ NADPH + H+ + S-Formylglutathione  (cytosol_0)
   Genes: kb|g.24499.CDS.2297
Subsystem: formaldehyde oxidation II (glutathione-dependent)

1. rxn11040, EC 1.1.1.343, 1.1.1.44
   NAD + 6-Phospho-D-gluconate ⇌ NADH + CO2 + D-Ribulose5-phosphate  (cytosol_0)
   Genes: kb|g.24499.CDS.4240
Subsystem: heterolactic fermentation

1. CTP:N-methylethanolamine-phosphate cytidylyltransferase, EC 2.7.7.57
   CTP + N-Methylethanolamine phosphate ⇌ PPi + CDP-N-methylethanolamine  (cytosol_0)
   Genes: kb|g.24499.CDS.2758
Subsystem: superpathway of phospholipid biosynthesis II (plants)

1. F1 ATPase, EC 3.6.3.14, 7.1.2.2
   ADP [cytosol_0] + Phosphate [cytosol_0] + 4 H+ [extracellular_0] ⇌ H2O [cytosol_0] + ATP [cytosol_0] + 3 H+ [cytosol_0]
   Genes: (kb|g.24499.CDS.5297) and (kb|g.24499.CDS.3569) and (kb|g.24499.CDS.3377) and (kb|g.24499.CDS.5290) and (kb|g.24499.CDS.5202)
Subsystem: ATP biosynthesis

1. S-adenosyl-L-methionine:uroporphyrinogen-III C-methyltransferase, EC 2.1.1.107
   S-Adenosyl-L-methionine + UroporphyrinogenIII ⇌ S-Adenosyl-homocysteine + H+ + Precorrin 1  (cytosol_0)
   Genes: kb|g.24499.CDS.4667 or kb|g.24499.CDS.926
2. S-adenosyl-L-methionine:precorrin-1 C-methyltransferase, EC 2.1.1.107
   S-Adenosyl-L-methionine + Precorrin 1 ⇌ S-Adenosyl-homocysteine + Precorrin 2  (cytosol_0)
   Genes: kb|g.24499.CDS.926 or kb|g.24499.CDS.4667
Subsystem: adenosylcobalamin biosynthesis II (aerobic)

1. alanine racemase, EC 5.1.1.1
   L-Alanine ⇌ D-Alanine  (cytosol_0)
   Genes: kb|g.24499.CDS.3248
2. D-AlanineD-Alanine ligase (ADP-forming), EC 6.3.2.4
   2 D-Alanine + ATP → ADP + H+ + Ala-Ala + Phosphate  (cytosol_0)
   Genes: unknown gene
Subsystem: D-Alanine metabolism

1. Penicillin hydrolase, EC 3.5.2.6
   H2O + Penam ⇌ H+ + Penicilloic acid  (cytosol_0)
   Genes: kb|g.24499.CDS.1799
Subsystem: Penicillin and cephalosporin biosynthesis

1. Cyclohexylamine:oxygen oxidoreductase (deaminating), EC 1.4.3.12
   H2O + O2 + Cyclohexanamine ⇌ NH3 + H2O2 + Cyclohexanone  (cytosol_0)
   Genes: kb|g.24499.CDS.2433
Subsystem: Caprolactam degradation

1. dihydronicotinamide adenine dinucleotide coenzyme Q reductase, EC 1.6.5.2, 1.6.5.3, 1.6.5.9
   NADH + H+ + Ubiquinone-8 → NAD + Ubiquinol-8  (cytosol_0)
   Genes: kb|g.24499.CDS.5245 or kb|g.24499.CDS.933 or kb|g.24499.CDS.2123 or kb|g.24499.CDS.89 or kb|g.24499.CDS.4322
2. fumarate reductase complex ie FRD involved in anaerobic respiration repressed in aerobic respiration, EC 1.3.5.1, 1.3.99.1
   Succinate + Ubiquinone-8 ⇌ Fumarate + Ubiquinol-8  (cytosol_0)
   Genes: ((kb|g.24499.CDS.1498)) or ((kb|g.24499.CDS.1491) and (kb|g.24499.CDS.1498))
Subsystem: aerobic respiration I (cytochrome c)

1. geranylgeranyl diphosphate isopentenyl diphosphate transtransferase, EC 2.5.1.81
   Isopentenyldiphosphate + Geranylgeranyl diphosphate → PPi + H+ + pendp  (cytosol_0)
   Genes: ((kb|g.24499.CDS.1570)) or ((kb|g.24499.CDS.909))
Subsystem: ophiobolin F biosynthesis

1. adenosine 3 5 bisphosphate sulfite oxidized thioredoxin oxidoreductase 3 phosphoadenosine 5 phosphosulfate forming, EC 1.8.4.8
   3-phosphoadenylylsulfate + trdrd → Adenosine 3-5-bisphosphate + H+ + Sulfite + trdox  (cytosol_0)
   Genes: kb|g.24499.CDS.1757
Subsystem: Sulfur metabolism

1. UDP N acetyl D glucosamine undecaprenyl phosphate N acetyl D glucosamine phosphotransferase, EC 2.7.8.33
   UDP-N-acetylglucosamine + Undecaprenylphosphate ⇌ UMP + Undecaprenyl diphospho N-acetyl-glucosamine  (cytosol_0)
   Genes: kb|g.24499.CDS.4143 or kb|g.24499.CDS.1924
Subsystem: enterobacterial common antigen biosynthesis

1. ATP:selenide, water phosphotransferase, EC 2.7.9.3
   H2O + ATP + Selenide ⇌ Phosphate + AMP + 2 H+ + Selenophosphate  (cytosol_0)
   Genes: ((kb|g.24499.CDS.3903)) or ((kb|g.24499.CDS.2797))
Subsystem: Selenocompound metabolism

1. CMP N acetylneuraminate alpha N acetylneuraminyl 2 3 beta D galactoside alpha 2 8 N acetylneuraminyltransferase, EC 2.4.99.8
   CMP-N-acetylneuraminate + GM3 ⇌ CMP + H+ + GD3  (cytosol_0)
   Genes: kb|g.24499.CDS.1570
Subsystem: Glycosphingolipid biosynthesis - ganglio series

1. 2-Isopentenyl-diphosphate:ATP delta2-isopentenyltransferase, EC 2.5.1.-, 2.5.1.112
   ATP + DMAPP ⇌ PPi + H+ + Isopentenyl-ATP  (cytosol_0)
   Genes: kb|g.24499.CDS.4977
2. 2-Isopentenyl-diphosphate:ADP delta2-isopentenyltransferase, EC 2.5.1.-, 2.5.1.112
   ADP + DMAPP ⇌ PPi + H+ + Isopentenyl-ADP  (cytosol_0)
   Genes: kb|g.24499.CDS.4977
Subsystem: Zeatin biosynthesis

1. acyl coenzyme A ligase, EC 6.2.1.3
   ATP + CoA + ocdca → PPi + AMP + H+ + strcoa  (cytosol_0)
   Genes: kb|g.24499.CDS.759 or kb|g.24499.CDS.363 or kb|g.24499.CDS.4824 or kb|g.24499.CDS.182 or kb|g.24499.CDS.4898 or kb|g.24499.CDS.4147 or kb|g.24499.CDS.687 or kb|g.24499.CDS.70 or kb|g.24499.CDS.72 or kb|g.24499.CDS.438 or kb|g.24499.CDS.563 or kb|g.24499.CDS.2037 or kb|g.24499.CDS.767 or kb|g.24499.CDS.590 or kb|g.24499.CDS.2520 or kb|g.24499.CDS.4752 or kb|g.24499.CDS.302 or kb|g.24499.CDS.867 or kb|g.24499.CDS.4557 or kb|g.24499.CDS.368 or kb|g.24499.CDS.1629 or kb|g.24499.CDS.685
2. acyl coenzyme A ligase, EC 6.2.1.3
   ATP + CoA + Myristic acid → PPi + AMP + H+ + Myristoyl-CoA  (cytosol_0)
   Genes: kb|g.24499.CDS.2037 or kb|g.24499.CDS.767 or kb|g.24499.CDS.563 or kb|g.24499.CDS.302 or kb|g.24499.CDS.867 or kb|g.24499.CDS.4752 or kb|g.24499.CDS.685 or kb|g.24499.CDS.1629 or kb|g.24499.CDS.368 or kb|g.24499.CDS.4557 or kb|g.24499.CDS.590 or kb|g.24499.CDS.2520 or kb|g.24499.CDS.4824 or kb|g.24499.CDS.182 or kb|g.24499.CDS.363 or kb|g.24499.CDS.759 or kb|g.24499.CDS.438 or kb|g.24499.CDS.72 or kb|g.24499.CDS.4898 or kb|g.24499.CDS.4147 or kb|g.24499.CDS.70 or kb|g.24499.CDS.687
Subsystem: long-chain fatty acid activation

1. rxn04658, EC 1.2.1.-
   NADPH + H+ + N2-Acetyl-L-aminoadipyl-delta-phosphate → NADP + Phosphate + N2-Acetyl-L-aminoadipate semialdehyde  (cytosol_0)
   Genes: kb|g.24499.CDS.2684
Subsystem: L-lysine biosynthesis V

1. 2E 6E farnesyl diphosphate lyase 3E 6E alpha farnesene forming, EC 4.2.3.46
   Farnesyldiphosphate ⇌ PPi + H+ + alpha-Farnesene  (cytosol_0)
   Genes: kb|g.24499.CDS.2983
Subsystem: Sesquiterpenoid and triterpenoid biosynthesis

1. biuret amidohydrolase, EC 3.5.1.84
   H2O + Biuret ⇌ NH3 + Allophanate  (cytosol_0)
   Genes: kb|g.24499.CDS.4650 or kb|g.24499.CDS.1161 or kb|g.24499.CDS.1583
Subsystem: Atrazine degradation

1. arsenite transporter via uniport
   Arsenite [cytosol_0] ⇌ Arsenite [extracellular_0]
   Genes: kb|g.24499.CDS.1483
Subsystem: arsenic detoxification (mammals)

1. 4-Nitrophenyl phosphate phosphohydrolase, EC 3.1.3.1, 3.1.3.2, 3.1.3.41
   H2O + 4-Nitrophenyl phosphate → Phosphate + PNP  (cytosol_0)
   Genes: kb|g.24499.CDS.5225 or kb|g.24499.CDS.3193 or kb|g.24499.CDS.2154 or kb|g.24499.CDS.2486 or kb|g.24499.CDS.5275 or kb|g.24499.CDS.3745 or kb|g.24499.CDS.3497 or kb|g.24499.CDS.4267 or kb|g.24499.CDS.4696 or kb|g.24499.CDS.718 or kb|g.24499.CDS.2249 or kb|g.24499.CDS.869 or kb|g.24499.CDS.870 or kb|g.24499.CDS.5279 or kb|g.24499.CDS.4119
Subsystem: Aminobenzoate degradation

1. S dihydroorotate quinone oxidoreductase, EC 1.3.3.1, 1.3.5.2
   S-Dihydroorotate + Ubiquinone-8 → Orotate + Ubiquinol-8  (cytosol_0)
   Genes: kb|g.24499.CDS.4805
Subsystem: superpathway of histidine, purine, and pyrimidine biosynthesis

1. ATP:Sedoheptulose 7-phosphate 1-phosphotransferase, EC 2.7.1.11
   ATP + Sedoheptulose7-phosphate ⇌ ADP + H+ + Sedoheptulose 1,7-bisphosphate  (cytosol_0)
   Genes: kb|g.24499.CDS.2748 or kb|g.24499.CDS.2196
Subsystem: sedoheptulose bisphosphate bypass

1. pyruvate carboxy lyase acetaldehyde forming, EC 4.1.1.1
   Pyruvate + H+ ⇌ CO2 + Acetaldehyde  (cytosol_0)
   Genes: ((kb|g.24499.CDS.5031)) or ((kb|g.24499.CDS.5031))
Subsystem: pyruvate fermentation to ethanol II

1. 3-mercaptopyruvate:cyanide sulfurtransferase, EC 2.8.1.2
   HCN + Mercaptopyruvate ⇌ Pyruvate + H+ + Thiocyanate  (cytosol_0)
   Genes: kb|g.24499.CDS.1182
Subsystem: L-cysteine degradation III

1. D glucose 6 phosphate NADP 1 oxidoreductase, EC 1.1.1.363, 1.1.1.49
   NADP + D-glucose-6-phosphate ⇌ NADPH + H+ + 6-phospho-D-glucono-1-5-lactone  (cytosol_0)
   Genes: kb|g.24499.CDS.2337
Subsystem: pentose phosphate pathway (oxidative branch) I

1. S adenosyl L methionine S adenosyl L methionine 3 amino 3 carboxypropyltransferase, EC 2.5.1.43
   3 S-Adenosyl-L-methionine ⇌ 4 H+ + 3 5-Methylthioadenosine + Nicotianamine  (cytosol_0)
   Genes: kb|g.24499.CDS.2564 or kb|g.24499.CDS.709 or kb|g.24499.CDS.559
Subsystem: 2'-deoxymugineic acid phytosiderophore biosynthesis

1. D arabinose aldose ketose isomerase, EC 5.3.1.3
   D-Ribulose → D-Arabinose  (cytosol_0)
   Genes: unknown gene
Subsystem: D-arabinose degradation II

1. 4 methyl 2 oxopentanoate NAD oxidoreductase CoA mehtylpropanoylating, EC 1.2.1.25
   CoA + NAD + 4MOP → Isovaleryl-CoA + CO2 + NADH  (cytosol_0)
   Genes: unknown gene
Subsystem: L-leucine degradation I

1. S 3 methyl 2 oxopentanoate NAD 2 oxidoreductase CoA methylbutanoylating, EC 1.2.1.-, 1.2.1.25
   NAD + 3MOP + CoA → NADH + 2-Methylbutyryl-CoA + CO2  (cytosol_0)
   Genes: unknown gene
Subsystem: L-isoleucine degradation I